# Metabolic pathways - Raoultibacter timonensis (part 4 of 4)
KEGG pathway rts01100
Organism: Raoultibacter timonensis (Prokaryotes > Bacteria > Actinomycetota > Raoultibacter)
Derived from the reference map by orthology, which does not show that the pathway is active here.

Further reactions
* Dimethylallyl diphosphate <=> tRNA containing 6-isopentenyladenosine. Dimethylallyl diphosphate + tRNA adenine <=> Diphosphate + tRNA containing 6-isopentenyladenosine (R01122, EC 2.5.1.75). Catalysed by tRNA dimethylallyltransferase: miaA (CE91St31_17180).
* D-Fructose 1-phosphate <=> Glycerone phosphate. D-Fructose 1-phosphate <=> Glycerone phosphate + D-Glyceraldehyde (R02568, EC 4.1.2.13). Catalysed by fructose-bisphosphate aldolase, class II: CE91St31_12900; fructose-bisphosphate aldolase / 6-deoxy-5-ketofructose 1-phosphate synthase: CE91St31_04870.
* D-Fructose 1-phosphate <=> 6-Deoxy-5-ketofructose 1-phosphate. Methylglyoxal + D-Fructose 1-phosphate <=> D-Glyceraldehyde + 6-Deoxy-5-ketofructose 1-phosphate (R10050, EC 2.2.1.11). Catalysed by fructose-bisphosphate aldolase / 6-deoxy-5-ketofructose 1-phosphate synthase: CE91St31_04870.
* CTP <=> CMP. CTP + H2O <=> CMP + Diphosphate (R00515, EC 3.6.1.-). Catalysed by nucleoside triphosphate pyrophosphatase: maf (CE91St31_29620).
* CMP <=> Cytidine. CMP + H2O <=> Cytidine + Orthophosphate (R00511, EC 3.1.3.5). Catalysed by 5'-nucleotidase / UDP-sugar diphosphatase: CE91St31_30680.
* CDP <=> CMP. ATP + CMP <=> ADP + CDP (R00512, EC 2.7.4.25). Catalysed by CMP/dCMP kinase: cmk (CE91St31_15320).
* dUDP <=> dUMP. ATP + dUMP <=> ADP + dUDP (R02098, EC 2.7.4.9). Catalysed by dTMP kinase: tmk.
* dUMP <=> dCMP. dCMP + H2O <=> dUMP + Ammonia (R01663, EC 3.5.4.12). Catalysed by dCMP deaminase: CE91St31_11340.
* dUTP <=> UTP. UTP + Formate <=> dUTP + CO2 + H2O (R11635, EC 1.1.98.6). Catalysed by ribonucleoside-triphosphate reductase (formate): nrdD, CE91St31_27490.
* CTP <=> dCTP. CTP + Formate <=> dCTP + CO2 + H2O (R11636, EC 1.1.98.6). Catalysed by ribonucleoside-triphosphate reductase (formate): nrdD, CE91St31_27490.
* L-Serine <=> Dehydroalanine. L-Serine <=> Dehydroalanine + H2O (R00590, EC 4.3.1.17). Catalysed by L-serine dehydratase: CE91St31_22980.
* L-Serine <=> 5,10-Methylenetetrahydromethanopterin. L-Serine + 5,6,7,8-Tetrahydromethanopterin <=> 5,10-Methylenetetrahydromethanopterin + Glycine + H2O (R09099, EC 2.1.2.1). Catalysed by glycine hydroxymethyltransferase: glyA.
* Chitobiose <=> N-Acetyl-D-glucosamine. Chitobiose + H2O <=> 2 N-Acetyl-D-glucosamine (R00022, EC 3.2.1.52). Catalysed by beta-N-acetylhexosaminidase: CE91St31_08020.
* Hydroxyproline <=> L-1-Pyrroline-3-hydroxy-5-carboxylate. Hydroxyproline + NAD+ <=> L-1-Pyrroline-3-hydroxy-5-carboxylate + NADH + H+ (R03291, EC 1.5.1.2). Catalysed by pyrroline-5-carboxylate reductase: proC.
* Hydroxyproline <=> L-1-Pyrroline-3-hydroxy-5-carboxylate. Hydroxyproline + NADP+ <=> L-1-Pyrroline-3-hydroxy-5-carboxylate + NADPH + H+ (R03293, EC 1.5.1.2). Catalysed by pyrroline-5-carboxylate reductase: proC.
* UMP <=> UTP. UTP + H2O <=> UMP + Diphosphate (R00662, EC 3.6.1.-). Catalysed by nucleoside triphosphate pyrophosphatase: maf.
* UMP <=> Uridine. UMP + H2O <=> Uridine + Orthophosphate (R00963, EC 3.1.3.5). Catalysed by 5'-nucleotidase / UDP-sugar diphosphatase: CE91St31_30680.
* UMP <=> Uracil. UMP + Diphosphate <=> Uracil + 5-Phospho-alpha-D-ribose 1-diphosphate (R00966, EC 2.4.2.9). Catalysed by uracil phosphoribosyltransferase: upp (CE91St31_11330); pyrimidine operon attenuation protein / uracil phosphoribosyltransferase: pyrR (CE91St31_17890).
* Thiamin diphosphate <=> Thiamin monophosphate. Thiamin diphosphate + H2O <=> Thiamin monophosphate + Orthophosphate (R00615, EC 3.6.1.-). Catalysed by ribosome biogenesis GTPase / thiamine phosphate phosphatase: rsgA, CE91St31_11530.
* Thiamin diphosphate <=> Thiamin triphosphate. Thiamin diphosphate + ADP <=> Thiamin triphosphate + AMP (R11319, EC 2.7.4.3). Catalysed by adenylate kinase: CE91St31_21460.
* 2-Polyprenyl-6-methoxy-1,4-benzoquinone <=> 2-Polyprenyl-3-methyl-6-methoxy-1,4-benzoquinone. 2-Polyprenyl-6-methoxy-1,4-benzoquinone + S-Adenosyl-L-methionine <=> 2-Polyprenyl-3-methyl-6-methoxy-1,4-benzoquinone + S-Adenosyl-L-homocysteine (R08774). Catalysed by demethylmenaquinone methyltransferase / 2-methoxy-6-polyprenyl-1,4-benzoquinol methylase: ubiE.
* Links Ubiquinol and Ubiquinone. 2 Ubiquinol + Oxygen + 4 H+ <=> 2 Ubiquinone + 2 H2O + 4 H+ (R11325, EC 7.1.1.7). Catalysed by cytochrome bd ubiquinol oxidase subunit I: cydA (CE91St31_32130); cytochrome bd ubiquinol oxidase subunit II: cydB (CE91St31_32120).
* meso-2,6-Diaminoheptanedioate <=> UDP-N-acetylmuramoyl-L-alanyl-gamma-D-glutamyl-meso-2,6-diaminopimelate. ATP + UDP-N-acetylmuramoyl-L-alanyl-D-glutamate + meso-2,6-Diaminoheptanedioate <=> ADP + Orthophosphate + UDP-N-acetylmuramoyl-L-alanyl-gamma-D-glutamyl-meso-2,6-diaminopimelate (R02788, EC 6.3.2.13). Catalysed by UDP-N-acetylmuramoyl-L-alanyl-D-glutamate--2,6-diaminopimelate ligase: murE (CE91St31_20780).
* UDP-N-acetylmuramoyl-L-alanyl-gamma-D-glutamyl-meso-2,6-diaminopimelate <=> UDP-N-acetylmuramoyl-L-alanyl-D-glutamyl-6-carboxy-L-lysyl-D-alanyl-D-alanine. ATP + UDP-N-acetylmuramoyl-L-alanyl-gamma-D-glutamyl-meso-2,6-diaminopimelate + D-Alanyl-D-alanine <=> ADP + Orthophosphate + UDP-N-acetylmuramoyl-L-alanyl-D-glutamyl-6-carboxy-L-lysyl-D-alanyl-D-alanine (R04617, EC 6.3.2.10). Catalysed by UDP-N-acetylmuramoyl-tripeptide--D-alanyl-D-alanine ligase: murF (CE91St31_20770).
* UDP-N-acetylmuramoyl-L-alanyl-D-glutamyl-6-carboxy-L-lysyl-D-alanyl-D-alanine <=> Undecaprenyl-diphospho-N-acetylmuramoyl-L-alanyl-D-glutamyl-meso-2,6-diaminopimeloyl-D-alanyl-D-alanine. UDP-N-acetylmuramoyl-L-alanyl-D-glutamyl-6-carboxy-L-lysyl-D-alanyl-D-alanine + di-trans,poly-cis-Undecaprenyl phosphate <=> UMP + Undecaprenyl-diphospho-N-acetylmuramoyl-L-alanyl-D-glutamyl-meso-2,6-diaminopimeloyl-D-alanyl-D-alanine (R05630, EC 2.7.8.13). Catalysed by phospho-N-acetylmuramoyl-pentapeptide-transferase: mraY (CE91St31_20760).
* Undecaprenyl-diphospho-N-acetylmuramoyl-L-alanyl-D-glutamyl-meso-2,6-diaminopimeloyl-D-alanyl-D-alanine <=> Undecaprenyl-diphospho-N-acetylmuramoyl-(N-acetylglucosamine)-L-alanyl-D-glutamyl-meso-2,6-diaminopimeloyl-D-alanyl-D-alanine. Undecaprenyl-diphospho-N-acetylmuramoyl-L-alanyl-D-glutamyl-meso-2,6-diaminopimeloyl-D-alanyl-D-alanine + UDP-N-acetyl-alpha-D-glucosamine <=> Undecaprenyl-diphospho-N-acetylmuramoyl-(N-acetylglucosamine)-L-alanyl-D-glutamyl-meso-2,6-diaminopimeloyl-D-alanyl-D-alanine + UDP (R05032, EC 2.4.1.227). Catalysed by UDP-N-acetylglucosamine--N-acetylmuramyl-(pentapeptide) pyrophosphoryl-undecaprenol N-acetylglucosamine transferase: murG (CE91St31_20730).
* Cellobiose <=> D-Glucose. Cellobiose + H2O <=> 2 D-Glucose (R00306, EC 3.2.1.21). Catalysed by beta-glucosidase: CE91St31_25510.
* Cellodextrin <=> Cellobiose. Cellodextrin + (n-2) H2O <=> (n-2) D-Glucose + Cellobiose (R02887, EC 3.2.1.21). Catalysed by beta-glucosidase: CE91St31_25510.
* beta-D-Glucoside <=> D-Glucose. beta-D-Glucoside + H2O <=> D-Glucose + ROH (R03527, EC 3.2.1.21). Catalysed by beta-glucosidase: CE91St31_25510.
* D-Glucuronolactone <=> D-Glucarate. D-Glucuronolactone + NAD+ + 2 H2O <=> D-Glucarate + NADH + H+ (R02957, EC 1.2.1.3). Catalysed by aldehyde dehydrogenase (NAD+): CE91St31_08560, CE91St31_18730.
* L-Xylulose 1-phosphate <=> Glycolaldehyde. L-Xylulose 1-phosphate <=> Glycerone phosphate + Glycolaldehyde (R01785, EC 4.1.2.19). Catalysed by rhamnulose-1-phosphate aldolase: rhaD (CE91St31_07620).
* Indole-3-acetaldehyde <=> Indole-3-acetate. Indole-3-acetaldehyde + NAD+ + H2O <=> Indole-3-acetate + NADH + H+ (R02678, EC 1.2.1.3). Catalysed by aldehyde dehydrogenase (NAD+): CE91St31_08560, CE91St31_18730.
* (Indol-3-yl)acetamide <=> Indole-3-acetate. (Indol-3-yl)acetamide + H2O <=> Indole-3-acetate + Ammonia (R03096, EC 3.5.1.4). Catalysed by amidase: CE91St31_30010, CE91St31_32320.
* Phenylacetyl-CoA <=> Phenylacetic acid. Phenylacetyl-CoA + H2O <=> Phenylacetic acid + CoA (R09840, EC 3.1.2.-). Catalysed by acyl-CoA thioesterase: CE91St31_14250.
* 3-Hydroxyanthranilate <=> Cinnavalininate. 2 3-Hydroxyanthranilate + 4 Oxygen <=> Cinnavalininate + 2 Superoxide + 2 Hydrogen peroxide + 2 H+ (R02670, EC 1.11.1.6). Catalysed by catalase: katA (CE91St31_04880).
* Nicotinate D-ribonucleotide <=> Nicotinate. Nicotinate D-ribonucleotide + Diphosphate + ADP + Orthophosphate <=> Nicotinate + 5-Phospho-alpha-D-ribose 1-diphosphate + ATP + H2O + H+ (R01724, EC 6.3.4.21). Catalysed by nicotinate phosphoribosyltransferase: CE91St31_12410.
* Nicotinate D-ribonucleotide <=> Nicotinate D-ribonucleoside. Nicotinate D-ribonucleotide + H2O <=> Nicotinate D-ribonucleoside + Orthophosphate (R03346, EC 3.1.3.5). Catalysed by 5'-nucleotidase / UDP-sugar diphosphatase: CE91St31_30680.
* Nicotinate D-ribonucleoside <=> Nicotinate. Nicotinate D-ribonucleoside + Orthophosphate <=> Nicotinate + alpha-D-Ribose 1-phosphate + H+ (R02295, EC 2.4.2.1). Catalysed by purine-nucleoside phosphorylase: pnp_2.
* NAD+ <=> NADP+. ATP + NAD+ <=> ADP + NADP+ (R00104, EC 2.7.1.23). Catalysed by NAD+ kinase: ppnK (CE91St31_21010).
* NAD+ <=> Nicotinamide. NAD+ + Histone N6-acetyl-L-lysine + H2O <=> Nicotinamide + Histone-L-lysine + O-Acetyl-ADP-ribose + H+ (R10633, EC 2.3.1.286). Catalysed by NAD-dependent protein deacetylase/lipoamidase: cobB (CE91St31_28870).
* NAD+ <=> Nicotinamide. NAD+ + Protein N6-acetyl-L-lysine + H2O <=> Nicotinamide + Protein lysine + O-Acetyl-ADP-ribose + H+ (R10634, EC 2.3.1.286). Catalysed by NAD-dependent protein deacetylase/lipoamidase: cobB.
* dGDP <=> dGMP. ATP + dGMP <=> ADP + dGDP (R02090, EC 2.7.4.8). Catalysed by guanylate kinase: gmk.
* dCDP <=> dCMP. ATP + dCMP <=> ADP + dCDP (R01665, EC 2.7.4.25). Catalysed by CMP/dCMP kinase: cmk.
* L-Alanine <=> D-Alanine (R00401, EC 5.1.1.1). Catalysed by alanine racemase: CE91St31_06680.
* Formate <=> CO2. Formate + NAD+ <=> H+ + CO2 + NADH (R00519, EC 1.17.1.9). Catalysed by formate dehydrogenase subunit gamma: CE91St31_19160.
* L-Citrulline <=> L-Arginine. L-Arginine + H2O <=> L-Citrulline + Ammonia (R00552, EC 3.5.3.6). Catalysed by arginine deiminase: arcA_1 (CE91St31_16660), arcA_2 (CE91St31_19460).
* 4-Guanidinobutanamide <=> 4-Guanidinobutanoate. 4-Guanidinobutanamide + H2O <=> 4-Guanidinobutanoate + Ammonia (R03180, EC 3.5.1.4). Catalysed by amidase: CE91St31_30010, CE91St31_32320.
* 4-Guanidinobutanoate <=> 4-Aminobutanoate. L-Arginine + 4-Aminobutanoate <=> L-Ornithine + 4-Guanidinobutanoate (R01989, EC 2.1.4.1). Catalysed by glycine amidinotransferase: CE91St31_30280, CE91St31_30420.
* Indole <=> L-Tryptophan. L-Serine + Indole <=> L-Tryptophan + H2O (R00674, EC 4.2.1.20). Catalysed by tryptophan synthase beta chain: CE91St31_12820.
* Pyridoxamine phosphate <=> Pyridoxamine. ATP + Pyridoxamine <=> ADP + Pyridoxamine phosphate (R02493, EC 2.7.1.35). Catalysed by pyridoxine kinase: CE91St31_04750.
* D-Glucono-1,5-lactone <=> beta-D-Glucose. beta-D-Glucose + NAD+ <=> D-Glucono-1,5-lactone + NADH + H+ (R01520, EC 1.1.1.47). Catalysed by glucose 1-dehydrogenase: gdh (CE91St31_02190).
* D-Glucono-1,5-lactone <=> beta-D-Glucose. beta-D-Glucose + NADP+ <=> D-Glucono-1,5-lactone + NADPH + H+ (R01521, EC 1.1.1.47). Catalysed by glucose 1-dehydrogenase: gdh.
* O-Phospho-L-serine <=> L-Cysteine. O-Phospho-L-serine + Hydrogen sulfide <=> L-Cysteine + Orthophosphate (R07274, EC 2.5.1.47). Catalysed by cysteine synthase: cysK1, CE91St31_26220, CE91St31_29640.
* Androstenedione <=> Androsta-1,4-diene-3,17-dione. Androstenedione + Acceptor <=> Androsta-1,4-diene-3,17-dione + Reduced acceptor (R09884, EC 1.3.99.4). Catalysed by 3-oxosteroid 1-dehydrogenase: CE91St31_00710, CE91St31_06020, CE91St31_06250.
* dTTP <=> dTMP. dTTP + H2O <=> dTMP + Diphosphate (R11323, EC 3.6.1.-). Catalysed by nucleoside triphosphate pyrophosphatase: maf.
* Thymidine <=> dTMP. dTMP + H2O <=> Thymidine + Orthophosphate (R01569, EC 3.1.3.5). Catalysed by 5'-nucleotidase / UDP-sugar diphosphatase: CE91St31_30680.
* Biotin <=> Biotinyl-5'-AMP. ATP + Biotin <=> Diphosphate + Biotinyl-5'-AMP (R01074, EC 6.3.4.15). Catalysed by BirA family transcriptional regulator, biotin operon repressor / biotin---[acetyl-CoA-carboxylase] ligase: birA (CE91St31_28020), CE91St31_29580.
* Biotinyl-5'-AMP <=> Holo-[carboxylase]. Biotinyl-5'-AMP + Apo-[carboxylase] <=> AMP + Holo-[carboxylase] (R05145, EC 6.3.4.15). Catalysed by BirA family transcriptional regulator, biotin operon repressor / biotin---[acetyl-CoA-carboxylase] ligase: birA, CE91St31_29580.
* HCO3- <=> CO2. HCO3- + H+ <=> CO2 + H2O (R10092, EC 4.2.1.1). Catalysed by carbonic anhydrase: CE91St31_28800.
* S-Adenosyl-L-homocysteine <=> S-Inosyl-L-homocysteine. S-Adenosyl-L-homocysteine + H2O <=> S-Inosyl-L-homocysteine + Ammonia (R00193, EC 3.5.4.28). Catalysed by 5-methylthioadenosine/S-adenosylhomocysteine deaminase: mtaD_2.
* Naringenin <=> Naringenin 7-O-beta-D-glucoside. Naringenin 7-O-beta-D-glucoside + H2O <=> Naringenin + beta-D-Glucose (R13081, EC 3.2.1.21). Catalysed by beta-glucosidase: CE91St31_25510.
* (S)-4-Hydroxymandelonitrile <=> Dhurrin. Dhurrin + H2O <=> (S)-4-Hydroxymandelonitrile + beta-D-Glucose (R10035, EC 3.2.1.21). Catalysed by beta-glucosidase: CE91St31_25510.
* N-Acylsphingosine <=> Glucosylceramide. Glucosylceramide + H2O <=> D-Glucose + N-Acylsphingosine (R01498, EC 3.2.1.45). Catalysed by glucosylceramidase: srfJ (CE91St31_30640).
* 5-Oxoproline <=> L-Glutamate. ATP + 5-Oxoproline + 2 H2O <=> ADP + Orthophosphate + L-Glutamate (R00251, EC 3.5.2.9). Catalysed by 5-oxoprolinase (ATP-hydrolysing) subunit A: ycsF (CE91St31_30220).
* Propanoate <=> Propanoyl-CoA. ATP + Propanoate + CoA <=> AMP + Diphosphate + Propanoyl-CoA (R00925, EC 6.2.1.1). Catalysed by acetyl-CoA synthetase: CE91St31_17970, CE91St31_18060, acsA.
* Propanoate <=> Propanoyl phosphate. ATP + Propanoate <=> ADP + Propanoyl phosphate (R01353, EC 2.7.2.1). Catalysed by acetate kinase: CE91St31_16510.
* Glycerone <=> Glycerone phosphate. Phosphoenolpyruvate + Glycerone <=> Pyruvate + Glycerone phosphate (R01012, EC 2.7.1.121). Catalysed by phosphoenolpyruvate---glycerone phosphotransferase subunit DhaK: CE91St31_12890; phosphoenolpyruvate---glycerone phosphotransferase subunit DhaL: CE91St31_12880.
* Agmatine <=> N-Carbamoylputrescine. Agmatine + H2O <=> N-Carbamoylputrescine + Ammonia (R01416, EC 3.5.3.12). Catalysed by agmatine deiminase: CE91St31_01360, aguA (CE91St31_08470).
* 4-Aminobutyraldehyde <=> 4-Aminobutanoate. 4-Aminobutyraldehyde + NADP+ + H2O <=> 4-Aminobutanoate + NADPH + H+ (R01986, EC 1.2.1.3). Catalysed by aldehyde dehydrogenase (NAD+): CE91St31_08560, CE91St31_18730.
* 4-Aminobutyraldehyde <=> 4-Aminobutanoate. 4-Aminobutyraldehyde + NAD+ + H2O <=> 4-Aminobutanoate + NADH + H+ (R02549, EC 1.2.1.3). Catalysed by aldehyde dehydrogenase (NAD+): CE91St31_08560, CE91St31_18730.
* Putrescine <=> N-Acetylputrescine. Acetyl-CoA + Putrescine <=> CoA + N-Acetylputrescine (R01154, EC 2.3.1.57). Catalysed by diamine N-acetyltransferase: CE91St31_00330.
* 3,4-Dihydroxymandelaldehyde <=> 3,4-Dihydroxyphenylethyleneglycol. 3,4-Dihydroxyphenylethyleneglycol + NAD+ <=> 3,4-Dihydroxymandelaldehyde + NADH + H+ (R04880, EC 1.1.1.1). Catalysed by alcohol dehydrogenase: CE91St31_04440, dhaT.
* Creatinine <=> Creatine. Creatinine + H2O <=> Creatine (R01884, EC 3.5.2.10). Catalysed by creatinine amidohydrolase: CE91St31_30300.
* 3'-Phosphoadenylyl sulfate <=> Adenylyl sulfate. 3'-Phosphoadenylyl sulfate + H2O <=> Adenylyl sulfate + Orthophosphate (R00508, EC 3.1.3.7). Catalysed by bifunctional oligoribonuclease and PAP phosphatase NrnA: CE91St31_18670.
* UDP-L-arabinose <=> UDP-L-arabinofuranose (R09009, EC 5.4.99.9). Catalysed by UDP-galactopyranose mutase: CE91St31_16530.
* sn-Glycerol 3-phosphate <=> Glycerone phosphate. sn-Glycerol 3-phosphate + NAD+ <=> Glycerone phosphate + NADH + H+ (R00842, EC 1.1.1.94). Catalysed by glycerol-3-phosphate dehydrogenase (NAD(P)+): gpsA (CE91St31_15380).
* sn-Glycerol 3-phosphate <=> Glycerone phosphate. sn-Glycerol 3-phosphate + NADP+ <=> Glycerone phosphate + NADPH + H+ (R00844, EC 1.1.1.94). Catalysed by glycerol-3-phosphate dehydrogenase (NAD(P)+): gpsA.
* sn-Glycerol 3-phosphate <=> Glycerol. ATP + Glycerol <=> ADP + sn-Glycerol 3-phosphate (R00847, EC 2.7.1.30). Catalysed by glycerol kinase: glpK (CE91St31_11290).
* sn-Glycerol 3-phosphate <=> 1-Acyl-sn-glycerol 3-phosphate. Acyl phosphate + sn-Glycerol 3-phosphate <=> 1-Acyl-sn-glycerol 3-phosphate + Orthophosphate (R12241, EC 2.3.1.275). Catalysed by acyl phosphate:glycerol-3-phosphate acyltransferase: plsY (CE91St31_15370).
* 1,2-Diacyl-sn-glycerol <=> Phosphatidate. ATP + 1,2-Diacyl-sn-glycerol <=> ADP + Phosphatidate (R02240, EC 2.7.1.107). Catalysed by diacylglycerol kinase (ATP): CE91St31_17560.
* 1,2-Diacyl-sn-glycerol <=> 3-D-Glucosyl-1,2-diacylglycerol. UDP-glucose + 1,2-Diacyl-sn-glycerol <=> UDP + 3-D-Glucosyl-1,2-diacylglycerol (R02689, EC 2.4.1.315). Catalysed by processive 1,2-diacylglycerol beta-glucosyltransferase: CE91St31_13020.
* 3-D-Glucosyl-1,2-diacylglycerol <=> Diglucosyldiacylglycerol. 3-D-Glucosyl-1,2-diacylglycerol + UDP-glucose <=> Diglucosyldiacylglycerol + UDP (R04377, EC 2.4.1.315). Catalysed by processive 1,2-diacylglycerol beta-glucosyltransferase: CE91St31_13020.
* CDP-diacylglycerol + Phosphatidylglycerol <=> Cardiolipin. Phosphatidylglycerol + CDP-diacylglycerol <=> Cardiolipin + CMP (R02030, EC 2.7.8.41). Catalysed by cardiolipin synthase (CMP-forming): pgsA2 (CE91St31_16780).
* D-Glucose 6-phosphate <=> D-Fructose 6-phosphate (R00771, EC 5.3.1.9). Catalysed by glucose-6-phosphate isomerase: CE91St31_32190.
* Glutathione disulfide <=> Glutathione. 2 Glutathione + NADP+ <=> Glutathione disulfide + NADPH + H+ (R00115, EC 1.8.1.7). Catalysed by glutathione reductase (NADPH): gor (CE91St31_23940).
* Glutathione disulfide <=> Glutathione. Hydrogen peroxide + 2 Glutathione <=> Glutathione disulfide + 2 H2O (R00274, EC 1.11.1.9). Catalysed by glutathione peroxidase: gpxA (CE91St31_04520).
* Peptide <=> L-Proline. Peptide + H2O <=> L-Proline + Peptide (R00135, EC 3.4.11.5). Catalysed by proline iminopeptidase: pip_2 (CE91St31_17820).
* L-Asparagine <=> L-Aspartate. L-Asparagine + H2O <=> L-Aspartate + Ammonia (R00485, EC 3.5.1.1). Catalysed by L-asparaginase: aspG (CE91St31_24070).
* Formamide <=> Ammonia. Formamide + H2O <=> Formate + Ammonia (R00524, EC 3.5.1.49). Catalysed by formamidase: amiF (CE91St31_04500).
* L-Asparagine <=> L-Aspartate. ATP + L-Aspartate + L-Glutamine + H2O <=> AMP + Diphosphate + L-Asparagine + L-Glutamate (R00578, EC 6.3.5.4). Catalysed by asparagine synthase (glutamine-hydrolysing): asnB_1 (CE91St31_11610), asnB_2 (CE91St31_21070).
* ITP <=> IMP. ITP + H2O <=> IMP + Diphosphate (R00720, EC 3.6.1.66). Catalysed by XTP/dITP diphosphohydrolase: CE91St31_19690.
* ITP <=> IDP. ATP + IDP <=> ADP + ITP (R00722, EC 2.7.4.6). Catalysed by nucleoside-diphosphate kinase: CE91St31_13760.
* Ethanol <=> Acetaldehyde. Ethanol + NAD+ <=> Acetaldehyde + NADH + H+ (R00754, EC 1.1.1.1). Catalysed by alcohol dehydrogenase: CE91St31_04440, dhaT.
* ADP-ribose <=> D-Ribose 5-phosphate. ADP-ribose + H2O <=> AMP + D-Ribose 5-phosphate (R01054, EC 3.6.1.13, 3.6.1.-). Catalysed by ADP-ribose diphosphatase: CE91St31_28880.
* Histamine <=> L-Histidine. L-Histidine <=> Histamine + CO2 (R01167, EC 4.1.1.22). Catalysed by histidine decarboxylase: CE91St31_15080.
* O-Acetyl-L-homoserine <=> L-Homocysteine. O-Acetyl-L-homoserine + Hydrogen sulfide <=> L-Homocysteine + Acetate (R01287, EC 2.5.1.49). Catalysed by O-acetylhomoserine (thiol)-lyase: CE91St31_05930, cysD.
* Deoxycytidine <=> dCMP. dCMP + H2O <=> Deoxycytidine + Orthophosphate (R01664, EC 3.1.3.5). Catalysed by 5'-nucleotidase / UDP-sugar diphosphatase: CE91St31_30680.
* (R)-S-Lactoylglutathione <=> (R)-Lactate. (R)-S-Lactoylglutathione + H2O <=> Glutathione + (R)-Lactate (R01736, EC 3.1.2.6). Catalysed by hydroxyacylglutathione hydrolase: CE91St31_28200.
* O-Acetyl-L-homoserine <=> L-Homoserine. Acetyl-CoA + L-Homoserine <=> CoA + O-Acetyl-L-homoserine (R01776, EC 2.3.1.31). Catalysed by homoserine O-succinyltransferase/O-acetyltransferase: metA.
* O-Acetyl-L-homoserine <=> L-Homocysteine. O-Acetyl-L-homoserine + Thiosulfate + Thioredoxin + H+ <=> L-Homocysteine + Sulfite + Thioredoxin disulfide + Acetate (R02026). Catalysed by O-acetylhomoserine (thiol)-lyase: CE91St31_05930, cysD.
* Imidazole-4-acetaldehyde <=> Imidazole-4-acetate. Imidazole-4-acetaldehyde + NAD+ + H2O <=> Imidazole-4-acetate + NADH + H+ (R04065, EC 1.2.1.3). Catalysed by aldehyde dehydrogenase (NAD+): CE91St31_08560, CE91St31_18730.
* Nicotinamide-beta-riboside <=> Nicotinamide. Nicotinamide-beta-riboside + Orthophosphate <=> Nicotinamide + alpha-D-Ribose 1-phosphate (R02294, EC 2.4.2.1). Catalysed by purine-nucleoside phosphorylase: pnp_2.
* Nicotinamide-beta-riboside <=> Nicotinamide D-ribonucleotide. Nicotinamide D-ribonucleotide + H2O <=> Nicotinamide-beta-riboside + Orthophosphate (R02323, EC 3.1.3.5). Catalysed by 5'-nucleotidase / UDP-sugar diphosphatase: CE91St31_30680.
* Nicotinamide D-ribonucleotide <=> NAD+. ATP + Nicotinamide D-ribonucleotide <=> Diphosphate + NAD+ (R00137, EC 2.7.7.18). Catalysed by nicotinate-nucleotide adenylyltransferase: nadD.
* L-Rhamnulose 1-phosphate <=> Glycerone phosphate. L-Rhamnulose 1-phosphate <=> Glycerone phosphate + (S)-Lactaldehyde (R02263, EC 4.1.2.19). Catalysed by rhamnulose-1-phosphate aldolase: rhaD.
* Deoxyuridine <=> dUMP. dUMP + H2O <=> Deoxyuridine + Orthophosphate (R02102, EC 3.1.3.5). Catalysed by 5'-nucleotidase / UDP-sugar diphosphatase: CE91St31_30680.
* Deoxyuridine <=> Uracil. Deoxyuridine + Orthophosphate <=> Uracil + 2-Deoxy-D-ribose 1-phosphate (R02484, EC 2.4.2.1). Catalysed by purine-nucleoside phosphorylase: pnp_2.
* (R)-S-Lactoylglutathione <=> Methylglyoxal. (R)-S-Lactoylglutathione <=> Glutathione + Methylglyoxal (R02530, EC 4.4.1.5). Catalysed by lactoylglutathione lyase: CE91St31_05060.
* beta-D-Fructose 6-phosphate <=> alpha-D-Glucose 6-phosphate. alpha-D-Glucose 6-phosphate <=> beta-D-Fructose 6-phosphate (R02740, EC 5.3.1.9). Catalysed by glucose-6-phosphate isomerase: CE91St31_32190.
* 3-Oxoacyl-[acyl-carrier protein] <=> (3R)-3-Hydroxyacyl-[acyl-carrier protein]. (3R)-3-Hydroxyacyl-[acyl-carrier protein] + NADP+ <=> 3-Oxoacyl-[acyl-carrier protein] + NADPH + H+ (R02767, EC 1.1.1.100). Catalysed by 3-oxoacyl-[acyl-carrier protein] reductase: fabG_1, fabG_2.
* (3R)-3-Hydroxyacyl-[acyl-carrier protein] <=> trans-2,3-Dehydroacyl-[acyl-carrier protein]. (3R)-3-Hydroxyacyl-[acyl-carrier protein] <=> trans-2,3-Dehydroacyl-[acyl-carrier protein] + H2O (R10208, EC 4.2.1.59). Catalysed by 3-hydroxyacyl-[acyl-carrier-protein] dehydratase: fabZ.
* UDP-N-acetylmuramoyl-L-alanine <=> UDP-N-acetylmuramoyl-L-alanyl-D-glutamate. ATP + UDP-N-acetylmuramoyl-L-alanine + D-Glutamate <=> ADP + Orthophosphate + UDP-N-acetylmuramoyl-L-alanyl-D-glutamate (R02783, EC 6.3.2.9). Catalysed by UDP-N-acetylmuramoylalanine--D-glutamate ligase: murD (CE91St31_20750).
* UDP-N-acetylmuramoyl-L-alanyl-gamma-D-glutamyl-L-lysine <=> UDPMurNAc(oyl-L-Ala-D-gamma-Glu-L-Lys-D-Ala-D-Ala). ATP + UDP-N-acetylmuramoyl-L-alanyl-gamma-D-glutamyl-L-lysine + D-Alanyl-D-alanine <=> ADP + Orthophosphate + UDPMurNAc(oyl-L-Ala-D-gamma-Glu-L-Lys-D-Ala-D-Ala) (R04573, EC 6.3.2.10). Catalysed by UDP-N-acetylmuramoyl-tripeptide--D-alanyl-D-alanine ligase: murF.
* UDPMurNAc(oyl-L-Ala-D-gamma-Glu-L-Lys-D-Ala-D-Ala) <=> MurAc(oyl-L-Ala-D-gamma-Glu-L-Lys-D-Ala-D-Ala)-diphospho-undecaprenol. UDPMurNAc(oyl-L-Ala-D-gamma-Glu-L-Lys-D-Ala-D-Ala) + di-trans,poly-cis-Undecaprenyl phosphate <=> UMP + MurAc(oyl-L-Ala-D-gamma-Glu-L-Lys-D-Ala-D-Ala)-diphospho-undecaprenol (R05629, EC 2.7.8.13). Catalysed by phospho-N-acetylmuramoyl-pentapeptide-transferase: mraY.
* MurAc(oyl-L-Ala-D-gamma-Glu-L-Lys-D-Ala-D-Ala)-diphospho-undecaprenol <=> Undecaprenyl-diphospho-N-acetylmuramoyl-(N-acetylglucosamine)-L-alanyl-gamma-D-glutamyl-L-lysyl-D-alanyl-D-alanine. MurAc(oyl-L-Ala-D-gamma-Glu-L-Lys-D-Ala-D-Ala)-diphospho-undecaprenol + UDP-N-acetyl-alpha-D-glucosamine <=> Undecaprenyl-diphospho-N-acetylmuramoyl-(N-acetylglucosamine)-L-alanyl-gamma-D-glutamyl-L-lysyl-D-alanyl-D-alanine + UDP (R05662, EC 2.4.1.227). Catalysed by UDP-N-acetylglucosamine--N-acetylmuramyl-(pentapeptide) pyrophosphoryl-undecaprenol N-acetylglucosamine transferase: murG.
* Undecaprenyl-diphospho-N-acetylmuramoyl-(N-acetylglucosamine)-L-alanyl-gamma-D-glutamyl-L-lysyl-D-alanyl-D-alanine <=> Undecaprenyl-diphospho-N-acetylmuramoyl-(N-acetylglucosamine)-L-alanyl-D-isoglutaminyl-L-lysyl-D-alanyl-D-alanine. ATP + Undecaprenyl-diphospho-N-acetylmuramoyl-(N-acetylglucosamine)-L-alanyl-gamma-D-glutamyl-L-lysyl-D-alanyl-D-alanine + Ammonia <=> ADP + Orthophosphate + Undecaprenyl-diphospho-N-acetylmuramoyl-(N-acetylglucosamine)-L-alanyl-D-isoglutaminyl-L-lysyl-D-alanyl-D-alanine (R05030, EC 6.3.5.13). Catalysed by lipid II isoglutaminyl synthase (glutamine-hydrolysing): CE91St31_05460; lipid II isoglutaminyl synthase (glutamine-hydrolysing): CE91St31_05450.
* XTP <=> Xanthosine 5'-phosphate. XTP + H2O <=> Xanthosine 5'-phosphate + Diphosphate (R02720, EC 3.6.1.66). Catalysed by XTP/dITP diphosphohydrolase: CE91St31_19690.
* Pantetheine <=> Pantetheine 4'-phosphate. ATP + Pantetheine <=> ADP + Pantetheine 4'-phosphate (R02971, EC 2.7.1.33). Catalysed by type III pantothenate kinase: coaX_1, coaX_2.
* UDP-N-acetylmuramoyl-L-alanine <=> UDP-N-acetylmuramate. ATP + UDP-N-acetylmuramate + L-Alanine <=> ADP + Orthophosphate + UDP-N-acetylmuramoyl-L-alanine (R03193, EC 6.3.2.8). Catalysed by UDP-N-acetylmuramate--alanine ligase: murC (CE91St31_20720).
* 4-Trimethylammoniobutanal <=> 4-Trimethylammoniobutanoate. 4-Trimethylammoniobutanal + NAD+ + H2O <=> 4-Trimethylammoniobutanoate + NADH + H+ (R03283, EC 1.2.1.3). Catalysed by aldehyde dehydrogenase (NAD+): CE91St31_08560, CE91St31_18730.
* 2-Carboxy-2,5-dihydro-5-oxofuran-2-acetate <=> 2-Oxo-2,3-dihydrofuran-5-acetate. 2-Carboxy-2,5-dihydro-5-oxofuran-2-acetate <=> 2-Oxo-2,3-dihydrofuran-5-acetate + CO2 (R03470, EC 4.1.1.44). Catalysed by 4-carboxymuconolactone decarboxylase: CE91St31_05370.
* Carbamate <=> Carbamoyl phosphate. ATP + Carbamate <=> ADP + Carbamoyl phosphate (R01395, EC 2.7.2.2, 6.3.5.5). Catalysed by carbamate kinase: arcC, arcC1; carbamoyl-phosphate synthase large subunit: carB; carbamoyl-phosphate synthase small subunit: carA.
* D-Allose 6-phosphate <=> D-Allulose 6-phosphate (R09030, EC 5.3.1.6). Catalysed by ribose 5-phosphate isomerase B: rpiB.
* L-Selenocysteine <=> L-Alanine + Hydrogen selenide. L-Selenocysteine + Reduced acceptor <=> Hydrogen selenide + L-Alanine + Acceptor (R03599, EC 4.4.1.16). Catalysed by cysteine desulfurase / selenocysteine lyase: CE91St31_19200, CE91St31_22550.
* Glutaminyl-tRNA <=> L-Glutamyl-tRNA(Gln). Glutaminyl-tRNA + L-Glutamate + Orthophosphate + ADP <=> L-Glutamyl-tRNA(Gln) + L-Glutamine + ATP + H2O (R03905, EC 6.3.5.7). Catalysed by aspartyl-tRNA(Asn)/glutamyl-tRNA(Gln) amidotransferase subunit A: gatA (CE91St31_11880); aspartyl-tRNA(Asn)/glutamyl-tRNA(Gln) amidotransferase subunit B: gatB (CE91St31_11890); aspartyl-tRNA(Asn)/glutamyl-tRNA(Gln) amidotransferase subunit C: gatC (CE91St31_11870).
* 5-Hydroxyindoleacetaldehyde <=> 5-Hydroxyindoleacetate. 5-Hydroxyindoleacetaldehyde + NAD+ + H2O <=> 5-Hydroxyindoleacetate + H+ + NADH (R04903, EC 1.2.1.3). Catalysed by aldehyde dehydrogenase (NAD+): CE91St31_08560, CE91St31_18730.
* Selenohomocysteine <=> L-Selenomethionine. Selenohomocysteine + 5-Methyltetrahydropteroyltri-L-glutamate <=> L-Selenomethionine + Tetrahydropteroyltri-L-glutamate (R09365, EC 2.1.1.13). Catalysed by 5-methyltetrahydrofolate--homocysteine methyltransferase: metH.
* L-Selenomethionine <=> Selenomethionyl-tRNA(Met). ATP + L-Selenomethionine + tRNA(Met) <=> AMP + Diphosphate + Selenomethionyl-tRNA(Met) (R04773, EC 6.1.1.10). Catalysed by methionyl-tRNA synthetase: CE91St31_12030, metG (CE91St31_27810).
* trans-3-Chloroacrylic acid <=> trans-3-Chloroallyl aldehyde. trans-3-Chloroallyl aldehyde + H2O <=> trans-3-Chloroacrylic acid + 2 H+ (R05237, EC 1.2.1.3). Catalysed by aldehyde dehydrogenase (NAD+): CE91St31_08560, CE91St31_18730.
* trans-3-Chloroallyl aldehyde <=> trans-3-Chloro-2-propene-1-ol. trans-3-Chloro-2-propene-1-ol + NAD+ <=> trans-3-Chloroallyl aldehyde + NADH + H+ (R05233, EC 1.1.1.1). Catalysed by alcohol dehydrogenase: CE91St31_04440, dhaT.
* cis-3-Chloroacrylic acid <=> cis-3-Chloroallyl aldehyde. cis-3-Chloroallyl aldehyde + H2O <=> cis-3-Chloroacrylic acid + 2 H+ (R05238, EC 1.2.1.3). Catalysed by aldehyde dehydrogenase (NAD+): CE91St31_08560, CE91St31_18730.
* cis-3-Chloroallyl aldehyde <=> cis-3-Chloro-2-propene-1-ol. cis-3-Chloro-2-propene-1-ol + NAD+ <=> cis-3-Chloroallyl aldehyde + NADH + H+ (R05234, EC 1.1.1.1). Catalysed by alcohol dehydrogenase: CE91St31_04440, dhaT.
* 2-Hydroxy-1,4-benzoquinone <=> Benzene-1,2,4-triol. 2-Hydroxy-1,4-benzoquinone + NADH + H+ <=> Benzene-1,2,4-triol + NAD+ (R05399, EC 1.6.5.7). Catalysed by 2-hydroxy-1,4-benzoquinone reductase: CE91St31_14040.
* Chloroacetic acid <=> Chloroacetaldehyde. Chloroacetaldehyde + NAD+ + H2O <=> Chloroacetic acid + NADH + H+ (R05286, EC 1.2.1.3). Catalysed by aldehyde dehydrogenase (NAD+): CE91St31_08560, CE91St31_18730.
* L-Allothreonine <=> Glycine. L-Allothreonine <=> Glycine + Acetaldehyde (R06171, EC 4.1.2.48). Catalysed by threonine aldolase: CE91St31_29950.
* (R)-Lipoate <=> Lipoyl-AMP. ATP + (R)-Lipoate <=> Diphosphate + Lipoyl-AMP (R07770, EC 6.3.1.20). Catalysed by lipoate---protein ligase: CE91St31_29270.
* Linamarin <=> Acetone cyanohydrin. Linamarin + H2O <=> Acetone cyanohydrin + beta-D-Glucose (R10040, EC 3.2.1.21). Catalysed by beta-glucosidase: CE91St31_25510.
* (S)-2-Aminobutanoate <=> 2-Oxobutanoate. (S)-2-Aminobutanoate + 2-Oxoglutarate <=> 2-Oxobutanoate + L-Glutamate (R10991, EC 2.6.1.42). Catalysed by branched-chain amino acid aminotransferase: CE91St31_29030.
* (S)-2-Aminobutanoate <=> gamma-L-Glutamyl-L-2-aminobutyrate. ATP + L-Glutamate + (S)-2-Aminobutanoate <=> ADP + Orthophosphate + gamma-L-Glutamyl-L-2-aminobutyrate (R10993, EC 6.3.2.2). Catalysed by glutamate---cysteine ligase: gshA.
* (R)-Lipoate <=> Enzyme N6-(lipoyl)lysine. ATP + (R)-Lipoate + [Lipoyl-carrier protein]-L-lysine <=> Protein N6-(lipoyl)lysine + AMP + Diphosphate (R11143, EC 6.3.1.20). Catalysed by lipoate---protein ligase: CE91St31_29270.
* Acyl-[acyl-carrier protein] <=> Acyl phosphate. Acyl-[acyl-carrier protein] + Orthophosphate <=> Acyl phosphate + Acyl-carrier protein (R12240, EC 2.3.1.274). Catalysed by phosphate acyltransferase: CE91St31_15750.
* (R)-Lipoate <=> Lipoylprotein. ATP + (R)-Lipoate + Glycine cleavage system H <=> Lipoylprotein + AMP + Diphosphate (R12433, EC 6.3.1.20). Catalysed by lipoate---protein ligase: CE91St31_29270.
* Dihydrolipoate <=> Dihydrolipoyl-AMP. ATP + Dihydrolipoate <=> Dihydrolipoyl-AMP + Diphosphate (R12434). Catalysed by lipoate---protein ligase: CE91St31_29270.
* Daidzin <=> Daidzein. Daidzin + H2O <=> Daidzein + beta-D-Glucose (R13051, EC 3.2.1.21). Catalysed by beta-glucosidase: CE91St31_25510.
* Acyl-[acyl-carrier protein] + Malonyl-[acyl-carrier protein] <=> 3-Oxoacyl-[acyl-carrier protein] + CO2 + Acyl-carrier protein (R02768, EC 2.3.1.179). Catalysed by 3-oxoacyl-[acyl-carrier-protein] synthase II: fabF.

Other genes on the map
* CE91St31_11360: hypothetical protein [K02108]
* CE91St31_11380: hypothetical protein [K02109]
* atpE (CE91St31_11370): ATP synthase subunit c [K02110]
* atpA (CE91St31_11400): ATP synthase subunit alpha [K02111; EC 7.1.2.2, 7.2.2.1]
* atpD (CE91St31_11420): ATP synthase subunit beta [K02112; EC 7.1.2.2, 7.2.2.1]
* atpH (CE91St31_11390): ATP synthase subunit delta [K02113]
* CE91St31_11430: hypothetical protein [K02114]
* atpG (CE91St31_11410): ATP synthase gamma chain [K02115]
* CE91St31_20790: cell division protein FtsI [K03587; EC 3.4.16.4]
* CE91St31_25220: penicillin-binding protein [K05366; EC 2.4.99.28, 3.4.16.4]
* CE91St31_13840: penicillin-binding protein 2 [K05515; EC 3.4.16.4]
* CE91St31_16820: serine-type D-Ala-D-Ala carboxypeptidase [K07258; EC 3.4.16.4]
* CE91St31_30350: hypothetical protein [K07260; EC 3.4.17.14]
* CE91St31_04130: TIGR00300 family protein [K28013; EC 4.3.1.12]

Modules complete in this genome
* Lysine biosynthesis, DAP dehydrogenase pathway, aspartate => lysine (M00526)
* Lysine biosynthesis, DAP aminotransferase pathway, aspartate => lysine (M00527)
* Valine/isoleucine biosynthesis, pyruvate => valine / 2-oxobutanoate => isoleucine (M00019)
* Serine biosynthesis, glycerate-3P => serine (M00020)
* Cysteine biosynthesis, serine => cysteine (M00021)
* Ornithine biosynthesis, glutamate => ornithine (M00028)
* Adenine ribonucleotide biosynthesis, IMP => ADP,ATP (M00049)
* Guanine ribonucleotide biosynthesis, IMP => GDP,GTP (M00050)
* Pyrimidine ribonucleotide biosynthesis, UMP => UDP/UTP,CDP/CTP (M00052)
* C1-unit interconversion, prokaryotes (M00140)
* Citrate cycle, first carbon oxidation, oxaloacetate => 2-oxoglutarate (M00010)
* PRPP biosynthesis, ribose-5P => PRPP (M00005)
* Pentose phosphate pathway, non-oxidative phase, fructose-6P => ribose-5P (M00007)
* Proline biosynthesis, glutamate => proline (M00015)
* Threonine biosynthesis, aspartate => homoserine => threonine (M00018)
* Coenzyme A biosynthesis, pantothenate => CoA (M00120)
* Glycine cleavage system (M00621)
* UDP-Gal biosynthesis, Gal => UDP-Gal (M00554)
* F-type ATPase, prokaryotes and chloroplasts (M00157)
* Phosphate acetyltransferase-acetate kinase pathway, acetyl-CoA => acetate (M00579)
* Leucine biosynthesis, 2-oxoisovalerate => 2-oxoisocaproate (M00432)
* Fatty acid biosynthesis, elongation (M00083)
* Pyruvate oxidation, pyruvate => acetyl-CoA (M00307)
* Nitrogen fixation, nitrogen => ammonia (M00175)
* Arginine biosynthesis, ornithine => arginine (M00844)
* UDP-GlcNAc biosynthesis, prokaryotes, Fru-6P => UDP-GlcNAc (M00909)
* Pyridoxal phosphate biosynthesis, R5P + glyceraldehyde-3P + glutamine => pyridoxal-P (M00916)
* Thiamine salvage pathway, HMP/HET => TMP (M00899)
* UDP-MurNAc biosynthesis, Fru-6P => UDP-MurNAc (M00995)
* UDP-Galf biosynthesis, UDP-Glc => UDP-Galf (M01004)
